AGORA2 Clostridium beijerinckii NCIMB 8052: Heme synthesis
Organism: Clostridium beijerinckii NCIMB 8052
5 reactions and 5 genes.

1. Coproporphyrinogen Oxidase (O2 Required), EC 1.3.3.3
   Coproporphyrinogen III + 2 H+ + O2 => 2 CO2 + 2 H2O + Protoporphyrinogen IX  (cytosol)
   Genes: g.689.peg.5068
   Rhea 18260; KEGG R03220; MetaNetX MNXR96880

2. glutamate-1-semialdehyde aminotransferase, EC 5.4.3.8
   L-Glutamate 1-semialdehyde <=> 5-Amino-4-oxopentanoate  (cytosol)
   Genes: g.689.peg.8
   MetaNetX MNXR2422

3. Porphobilinogen Synthase, EC 4.2.1.24
   2 5-Amino-4-oxopentanoate => 2 H2O + H+ + Porphobilinogen  (cytosol)
   Genes: g.689.peg.786
   Rhea 24067; KEGG R00036; MetaNetX MNXR103095

4. Hydroxymethylbilane Synthase, EC 2.5.1.61, 4.3.1.8
   H2O + 4 Porphobilinogen => Hydroxymethylbilane + 4 Ammonium  (cytosol)
   Genes: g.689.peg.658
   Rhea 13188; KEGG R00084; MetaNetX MNXR100658

5. Uroporphyrinogen-Iii Synthase, EC 4.2.1.75
   Hydroxymethylbilane => H2O + Uroporphyrinogen III  (cytosol)
   Genes: g.689.peg.612
   KEGG R03165; MetaNetX MNXR105139